A KEGG organism pathway
Organism: Enterobacter sp. HNDS-6 (Prokaryotes > Bacteria > Enterobacteria > Enterobacter)
Derived from the reference map by orthology, which does not show that the pathway is active here.
Only part of this genome's gene assignments is listed here.

Reaction sequence 1 (genes listed for only part of it)
Step 1: Acetyl-CoA + Oxaloacetate <=> Citrate. Reaction R00351.
Step 2: Citrate <=> cis-Aconitate. Citrate <=> cis-Aconitate + H2O (R01325, EC 4.2.1.3). Catalysed by aconitate hydratase 2 / 2-methylisocitrate dehydratase: acnB (ABFI50_12910).
Step 3: cis-Aconitate <=> Isocitrate. Isocitrate <=> cis-Aconitate + H2O (R01900, EC 4.2.1.3). Catalysed by aconitate hydratase 2 / 2-methylisocitrate dehydratase: acnB.
Step 4: Isocitrate => Glyoxylate. Isocitrate <=> Succinate + Glyoxylate (R00479, EC 4.1.3.1). Catalysed by isocitrate/methylisocitrate lyase: aceA (ABFI50_10320).
Step 5: Acetyl-CoA + Glyoxylate => (S)-Malate. Reaction R00472 or R00473 then R10612.
Step 6: (S)-Malate <=> Oxaloacetate. (S)-Malate + NAD+ <=> Oxaloacetate + NADH + H+ (R00342, EC 1.1.1.37). Catalysed by malate dehydrogenase: mdh (ABFI50_06770).

Further reactions
* 2-Phosphoglycolate => Glycolate. 2-Phosphoglycolate + H2O <=> Glycolate + Orthophosphate (R01334, EC 3.1.3.18). Catalysed by phosphoglycolate phosphatase: gph (ABFI50_07510).
* Hydrogen peroxide => Oxygen. 2 Hydrogen peroxide <=> Oxygen + 2 H2O (R00009, EC 1.11.1.6). Catalysed by catalase: katE (ABFI50_18065).
* Glycine => L-Serine. 5,10-Methylenetetrahydrofolate + Glycine + H2O <=> Tetrahydrofolate + L-Serine (R00945, EC 2.1.2.1). Catalysed by glycine hydroxymethyltransferase: glyA (ABFI50_03565).
* Hydroxypyruvate => D-Glycerate. D-Glycerate + NAD+ <=> Hydroxypyruvate + NADH + H+ (R01388, EC 1.1.1.81). Catalysed by glyoxylate/hydroxypyruvate/2-ketogluconate reductase: ghrB (ABFI50_10045); glyoxylate/hydroxypyruvate reductase: ghrA (ABFI50_17240).
* Hydroxypyruvate => D-Glycerate. D-Glycerate + NADP+ <=> Hydroxypyruvate + NADPH + H+ (R01392, EC 1.1.1.79, 1.1.1.81). Catalysed by glyoxylate/hydroxypyruvate/2-ketogluconate reductase: ghrB; glyoxylate/hydroxypyruvate reductase: ghrA.
* Glycine => Ammonia. Glycine + Tetrahydrofolate + NAD+ <=> 5,10-Methylenetetrahydrofolate + Ammonia + CO2 + NADH + H+ (R01221, EC 1.4.1.27). Catalysed by dihydrolipoyl dehydrogenase: lpdA (ABFI50_12890); glycine cleavage system T protein (aminomethyltransferase): gcvT (ABFI50_05075); glycine cleavage system H protein: gcvH (ABFI50_05070).
* Formate <=> CO2. Formate + NAD+ <=> H+ + CO2 + NADH (R00519, EC 1.17.1.9). Catalysed by formate dehydrogenase subunit gamma: fdoI (ABFI50_08805).
* Glycolate <=> Glyoxylate. Glycolate + NADP+ <=> Glyoxylate + NADPH + H+ (R00465, EC 1.1.1.79). Catalysed by glyoxylate/hydroxypyruvate/2-ketogluconate reductase: ghrB; glyoxylate/hydroxypyruvate reductase: ghrA.
* L-Glutamate => L-Glutamine. ATP + L-Glutamate + Ammonia <=> ADP + Orthophosphate + L-Glutamine (R00253, EC 6.3.1.2). Catalysed by glutamine synthetase: glnA (ABFI50_08915).
* D-Glycerate <=> 2-Hydroxy-3-oxopropanoate. D-Glycerate + NAD+ <=> 2-Hydroxy-3-oxopropanoate + NADH + H+ (R01745, EC 1.1.1.60). Catalysed by 2-hydroxy-3-oxopropionate reductase: garR (ABFI50_06245).
* D-Glycerate <=> 2-Hydroxy-3-oxopropanoate. D-Glycerate + NADP+ <=> 2-Hydroxy-3-oxopropanoate + NADPH + H+ (R01747, EC 1.1.1.60). Catalysed by 2-hydroxy-3-oxopropionate reductase: garR.
* Acetate => Acetyl-CoA. ATP + Acetate + CoA <=> AMP + Diphosphate + Acetyl-CoA (R00235, EC 6.2.1.1). Catalysed by acetyl-CoA synthetase: acs (ABFI50_10750).
* 4-Hydroxy-2-oxoglutarate <=> Pyruvate + Glyoxylate (R00470, EC 4.1.3.42). Catalysed by 2-dehydro-3-deoxyphosphogluconate aldolase / (4S)-4-hydroxy-2-oxoglutarate aldolase: kdgA (ABFI50_00515).
* N-Formylderivatives => Formate. 10-Formyltetrahydrofolate + H2O <=> Formate + Tetrahydrofolate (R00944, EC 3.5.1.10). Catalysed by formyltetrahydrofolate deformylase: purU (ABFI50_21500).

This pathway is Glyoxylate and dicarboxylate metabolism - Enterobacter sp. HNDS-6.
KEGG pathway enth00630
Class: Metabolism > Carbohydrate metabolism

Modules complete in this genome
* Glyoxylate cycle (M00012)
